Vibrio natriegens (jmcamza/biotech-strains-gems): Fatty acid activation
Organism: Vibrio natriegens
5 reactions and 3 genes.
The model file names no subsystems; reactions are grouped by the subsystem or pathway that their identifiers have in BiGG, VMH, KEGG or MetaCyc, so a group may be only a fragment of its pathway.

1. Fatty acid  CoA ligase  hexadecanoate, EC 6.2.1.3
   ATP + Coenzyme A + Hexadecanoate (n-C16:0) -> AMP + Palmitoyl-CoA (n-C16:0CoA) + Diphosphate  (cytosol)
   Genes: WP_065301916.1 or WP_065302598.1 or WP_065303662.1

2. Fatty acid  CoA ligase  hexadecenoate
   ATP + Coenzyme A + Hexadecenoate (n-C16:1) -> AMP + Hexadecenoyl-CoA (n-C16:1CoA) + Diphosphate  (cytosol)
   Genes: WP_065302598.1 or WP_065303662.1

3. Fatty acid  CoA ligase  octadecanoate, EC 6.2.1.3
   ATP + Coenzyme A + Octadecanoate (n-C18:0) -> AMP + Diphosphate + Stearoyl-CoA (n-C18:0CoA)  (cytosol)
   Genes: WP_065303662.1

4. Fatty acid  CoA ligase  octadecenoate
   ATP + Coenzyme A + Octadecenoate (n-C18:1) -> AMP + Octadecenoyl-CoA (n-C18:1CoA) + Diphosphate  (cytosol)
   Genes: WP_065302598.1 or WP_065303662.1

5. Fatty-acid--CoA ligase (octanoate), EC 6.2.1.3
   ATP + Coenzyme A + Octanoate (n-C8:0) -> AMP + Octanoyl-CoA (n-C8:0CoA) + Diphosphate  (cytosol)
   Genes: WP_065303662.1

Genes: WP_065301916.1, WP_065302598.1, WP_065303662.1